AGORA2 Enterobacter hormaechei YT2: Cell wall biosynthesis
Organism: Enterobacter hormaechei YT2
37 reactions and 23 genes.

reaction | equation | compartment | EC | gene rule | PMID
CDPEAS: R07384 | CMP + 2 H+ + Plasmenylethanolamine ⇌ 1-Alkenyl-2-acylglycerol + CDP-ethanolamine(1-) | cytosol | - | g.25881.CDS.2545 | -
ETHAAL: Ethanolamine ammonia-lyase | Ethanolamine → Acetaldehyde + Ammonium | cytosol | 4.3.1.7 | g.25881.CDS.3448 | -
ETHAP: Ethanolamine phosphorylase | Ethanolamine + phosphate → (2-Aminoethyl)phosphonate + Hydrogen peroxide | cytosol | 4.99.1.- | g.25881.CDS.3474 or g.25881.CDS.857 | -
G1PACT: glucosamine-1-phosphate N-acetyltransferase | Acetyl-CoA + D-Glucosamine 1-phosphate → N-Acetyl-D-glucosamine 1-phosphate + CoA + H+ | cytosol | 2.3.1.157 | 1259823.3.3994_5_4.peg | -
GLNSP1: glutamine synthetase (uaaAgld) | ATP + Ammonium + Undecaprenyl-diphospho-N-acetylmuramoyl-(N-acetylglucosamine)-L-alanyl-D-glutamyl-L-lysyl-D-alanyl-D-alanine → ADP + H+ + phosphate + Undecaprenyl-diphospho-N-acetylmuramoyl-(N-acetylglucosamine)-L-alanyl-D-glutaminyl-L-lysyl-D-alanyl-D-alanine | cytosol | 6.3.1.2 | g.25881.CDS.3977 | -
HBCD: 3-hydroxybutyryl-CoA dehydrogenase | 3-hydroxyadipyl-CoA + NAD+ → 2 H+ + NADH + 3-Oxoadipyl-CoA | cytosol | 1.1.1.157 | - | -
HDG3PACT: Hexadecanoyl(palmitoyl)-glycerol-3-phosphate O-acyltransferase | Glycerol 3-phosphate + fa6coa,Iso-C16:0 CoA Isohexadecanoyl-CoA ⇌ 1-hexadecanoyl-sn-glycerol 3-phosphate + CoA | cytosol | - | ((g.25881.CDS.2219)) or ((g.25881.CDS.3760) and (g.25881.CDS.555)) | -
PGAMT: phosphoglucosamine mutase | D-Glucosamine 1-phosphate ⇌ D-Glucosamine 6-phosphate | cytosol | 5.4.2.10 | 1259823.3.3736_3.peg | -
SGAT: Stearoyl-glycerol-3-phosphate O-acyltransferase | Glycerol 3-phosphate + Stearoyl-CoA (n-C18:0CoA) → 1-octadecanoyl-sn-glycerol 3-phosphate + CoA | cytosol | - | ((g.25881.CDS.2219)) or ((g.25881.CDS.3760) and (g.25881.CDS.555)) | -
TDG3PACT: Tetradecanoyl-CoA(myristoyl)-glycerol-3-phosphate O-acyltransferase | Glycerol 3-phosphate + Tetradecanoyl-CoA (n-C14:0CoA) ⇌ 1-tetradecanoyl-sn-glycerol 3-phosphate + CoA | cytosol | - | ((g.25881.CDS.2219)) or ((g.25881.CDS.3760) and (g.25881.CDS.555)) | -
TDPADGAT: dTDP-4-amino-4,6-dideoxy-D-glucose acetyltransferase | Acetyl-CoA + dTDP-4-amino-4,6-dideoxy-D-galactose → CoA + dTDP-4-acetamido-4,6-dideoxy-D-galactose + H+ | cytosol | 2.3.1.210 | g.25881.CDS.3892 | -
TDPDRE: DTDP-4-Dehydrorhamnose 3, 5-Epimerase | dTDP-4-dehydro-6-deoxy-alpha-D-glucose(2-) → dTDP-4-dehydro-6-deoxy-L-mannose(2-) | cytosol | 5.1.3.13 | - | -
TECA5S140: myristoyl-lipoteichoic acid synthesis (n=24), linked, N-acetylglucosamine substituted | Myristoyllipoteichoic acid (n=24), linked, unsubstituted + 24 UDP-N-acetyl-alpha-D-glucosamine(2-) ⇌ 24 H+ + Myristoyllipoteichoic acid (n=24), linked, N-acetyl-D-glucosamine + 24 UDP | cytosol | 2.7.8.- | g.25881.CDS.3257 | -
TECA5S160: palmitoyl-lipoteichoic acid synthesis (n=24), linked, N-acetylglucosamine substituted | Palmitoyllipoteichoic acid (n=24), linked, unsubstituted + 24 UDP-N-acetyl-alpha-D-glucosamine(2-) ⇌ 24 H+ + Palmitoyllipoteichoic acid (n=24), linked, N-acetyl-D-glucosamine + 24 UDP | cytosol | 2.7.8.- | g.25881.CDS.3257 | -
TECA5S180: stearoyl-lipoteichoic acid synthesis (n=24), linked, N-acetylglucosamine substituted | Stearoyllipoteichoic acid (n=24), linked, unsubstituted + 24 UDP-N-acetyl-alpha-D-glucosamine(2-) ⇌ 24 H+ + Stearoyllipoteichoic acid (n=24), linked, N-acetyl-D-glucosamine + 24 UDP | cytosol | 2.7.8.- | g.25881.CDS.3257 | -
TECA5SAI15: anteisopentadecanoyl-lipoteichoic acid synthesis (n=24), linked, N-acetylglucosamine substituted | Anteisopentadecanoyllipoteichoic acid (n=24), linked, unsubstituted + 24 UDP-N-acetyl-alpha-D-glucosamine(2-) ⇌ Anteisopentadecanoyllipoteichoic acid (n=24), linked, N-acetyl-D-glucosamine + 24 H+ + 24 UDP | cytosol | 2.7.8.- | g.25881.CDS.3257 | -
TECA5SAI17: anteisoheptadecanoyl-lipoteichoic acid synthesis (n=24), linked, N-acetylglucosamine substituted | Anteisoheptadecanoyllipoteichoic acid (n=24), linked, unsubstituted + 24 UDP-N-acetyl-alpha-D-glucosamine(2-) ⇌ Anteisoheptadecanoyllipoteichoic acid (n=24), linked, N-acetyl-D-glucosamine + 24 H+ + 24 UDP | cytosol | 2.7.8.- | g.25881.CDS.3257 | -
TECA5SI14: isotetradecanoyl-lipoteichoic acid synthesis (n=24), linked, N-acetylglucosamine substituted | Isotetradecanoyllipoteichoic acid (n=24), linked, unsubstituted + 24 UDP-N-acetyl-alpha-D-glucosamine(2-) ⇌ 24 H+ + Isotetradecanoyllipoteichoic acid (n=24), linked, N-acetyl-D-glucosamine + 24 UDP | cytosol | 2.7.8.- | g.25881.CDS.3257 | -
TECA5SI15: isopentadecanoyl-lipoteichoic acid synthesis (n=24), linked, N-acetylglucosamine substituted | Isopentadecanoyllipoteichoic acid (n=24), linked, unsubstituted + 24 UDP-N-acetyl-alpha-D-glucosamine(2-) ⇌ 24 H+ + Isopentadecanoyllipoteichoic acid (n=24), linked, N-acetyl-D-glucosamine + 24 UDP | cytosol | 2.7.8.- | g.25881.CDS.3257 | -
TECA5SI16: isohexadecanoyl-lipoteichoic acid synthesis (n=24), linked, N-acetylglucosamine substituted | Isohexadecanoyllipoteichoic acid (n=24), linked, unsubstituted + 24 UDP-N-acetyl-alpha-D-glucosamine(2-) ⇌ 24 H+ + Isohexadecanoyllipoteichoic acid (n=24), linked, N-acetyl-D-glucosamine + 24 UDP | cytosol | 2.7.8.- | g.25881.CDS.3257 | -
TECA5SI17: isoheptadecanoyl-lipoteichoic acid synthesis (n=24), linked, N-acetylglucosamine substituted | Isoheptadecanoyllipoteichoic acid (n=24), linked, unsubstituted + 24 UDP-N-acetyl-alpha-D-glucosamine(2-) ⇌ 24 H+ + Isoheptadecanoyllipoteichoic acid (n=24), linked, N-acetyl-D-glucosamine + 24 UDP | cytosol | 2.7.8.- | g.25881.CDS.3257 | -
UAPGR: UDP-N-acetylenolpyruvoylglucosamine reductase | H+ + NADPH + UDP-N-acetyl-3-O-(1-carboxyvinyl)-D-glucosamine → NADP+ + UDP-N-acetylmuramate | cytosol | 1.1.1.158 | g.25881.CDS.3819 | -
UAMAS: UDP-N-acetylmuramoyl-L-alanine synthetase | L-alanine + ATP + UDP-N-acetylmuramate → ADP + H+ + phosphate + UDP-N-acetylmuramoyl-L-alanine | cytosol | 6.3.2.8 | g.25881.CDS.2120 | -
UAMAGS: UDP-N-acetylmuramoyl-L-alanyl-D-glutamate synthetase | ATP + D-Glutamate + UDP-N-acetylmuramoyl-L-alanine → ADP + H+ + phosphate + UDP-N-acetylmuramoyl-L-alanyl-D-glutamate | cytosol | 6.3.2.9 | g.25881.CDS.2209 | -
UAAGDS: UDP-N-acetylmuramoyl-L-alanyl-D-glutamyl-meso-2,6-diaminopimelate synthetase | meso-2,6-Diaminoheptanedioate + ATP + UDP-N-acetylmuramoyl-L-alanyl-D-glutamate → ADP + H+ + phosphate + UDP-N-acetylmuramoyl-L-alanyl-D-gamma-glutamyl-meso-2,6-diaminopimelate | cytosol | 6.3.2.13 | g.25881.CDS.2161 | -
UGMDDS: UDP-N-acetylmuramoyl-L-alanyl-D-glutamyl-meso-2,6-diaminopimeloyl-D-alanyl-D-alanine synthetase | D-Alanyl-D-alanine + ATP + UDP-N-acetylmuramoyl-L-alanyl-D-gamma-glutamyl-meso-2,6-diaminopimelate → ADP + H+ + phosphate + UDP-N-acetylmuramoyl-L-alanyl-D-glutamyl-meso-2,6-diaminopimeloyl-D-alanyl-D-alanine | cytosol | 6.3.2.15 | g.25881.CDS.2105 | -
PAPPT3: phospho-N-acetylmuramoyl-pentapeptide-transferase (meso-2,6-diaminopimelate) | Undecaprenyl phosphate + UDP-N-acetylmuramoyl-L-alanyl-D-glutamyl-meso-2,6-diaminopimeloyl-D-alanyl-D-alanine → Undecaprenyl-diphospho-N-acetylmuramoyl-L-alanyl-D-glutamyl-meso-2,6-diaminopimeloyl-D-alanyl-D-alanine + UMP | cytosol | 2.7.8.13 | g.25881.CDS.2545 | -
UAGPT3: UDP-N-acetylglucosamine-N-acetylmuramyl-(pentapeptide)pyrophosphoryl-undecaprenol N-acetylglucosamine transferase | UDP-N-acetyl-alpha-D-glucosamine(2-) + Undecaprenyl-diphospho-N-acetylmuramoyl-L-alanyl-D-glutamyl-meso-2,6-diaminopimeloyl-D-alanyl-D-alanine → H+ + Undecaprenyl-diphospho-N-acetylmuramoyl-(N-acetylglucosamine)-L-ala-D-glu-meso-2,6-diaminopimeloyl-D-ala-D-ala + UDP | cytosol | 2.4.1.227 | g.25881.CDS.2453 | -
GLNSP3: glutamine synthetase (uaagmda) | ATP + Ammonium + Undecaprenyl-diphospho-N-acetylmuramoyl-(N-acetylglucosamine)-L-ala-D-glu-meso-2,6-diaminopimeloyl-D-ala-D-ala → ADP + H+ + phosphate + Undecaprenyl-diphospho-N-acetylmuramoyl-(N-acetylglucosamine)-L-alanyl-D-glutaminyl-meso-2,6-diaminopimeloyl-D-alanyl-D-alanine | cytosol | 6.3.1.2 | g.25881.CDS.3977 | -
PEPGLY: Peptidoglycan subunit synthesis | Peptidoglycan polymer (n-1 subunits) + H+ + Undecaprenyl-diphospho-N-acetylmuramoyl-(N-acetylglucosamine)-L-ala-D-glu-meso-2,6-diaminopimeloyl-D-ala-D-ala → Peptidoglycan polymer (n subunits) + CO2 + Undecaprenyl diphosphate | cytosol | - | g.25881.CDS.3242 or g.25881.CDS.2623 | -
UDCPDP: undecaprenyl-diphosphatase | H2O + Undecaprenyl diphosphate → H+ + phosphate + Undecaprenyl phosphate | cytosol | 3.6.1.27 | g.25881.CDS.163 | -
ACGAMT: UDP-N-acetylglucosamine:undecaprenylphosphate N-acetylglucosamine -1-phosphate transferase | UDP-N-acetyl-alpha-D-glucosamine(2-) + Undecaprenyl phosphate → UMP + Undecaprenyl diphospho N-acetyl-glucosamine | cytosol | 2.7.8.33 | g.25881.CDS.3257 | -
PAPPT2: phospho-N-acetylmuramoyl-pentapeptide-transferase (gamma-glutamate) | UDP-N-acetylmuramoyl-L-alanyl-gamma-D-glutamyl-L-lysyl-D-alanyl-D-alanine + Undecaprenyl phosphate → Undecaprenyl-diphospho-N-acetylmuramoyl-L-alanyl-gamma-D-glutamyl-L-lysyl-D-alanyl-D-alanine + UMP | cytosol | 2.7.8.13 | g.25881.CDS.2545 | -
UAGPT2: UDP-N-acetylglucosamine-N-acetylmuramyl-(pentapeptide)pyrophosphoryl-undecaprenol N-acetylglucosamine transferase | Undecaprenyl-diphospho-N-acetylmuramoyl-L-alanyl-gamma-D-glutamyl-L-lysyl-D-alanyl-D-alanine + UDP-N-acetyl-alpha-D-glucosamine(2-) → H+ + Undecaprenyl-diphospho-N-acetylmuramoyl-(N-acetylglucosamine)-L-alanyl-gamma-D-glutamyl-L-lysyl-D-alanyl-D-alanine + UDP | cytosol | 2.4.1.227 | g.25881.CDS.2453 | -
GLNSP2: glutamine synthetase (uaaGgla) | ATP + Ammonium + Undecaprenyl-diphospho-N-acetylmuramoyl-(N-acetylglucosamine)-L-alanyl-gamma-D-glutamyl-L-lysyl-D-alanyl-D-alanine → ADP + H+ + phosphate + Undecaprenyl-diphospho-N-acetylmuramoyl-(N-acetylglucosamine)-L-alanyl-D-isoglutaminyl-L-lysyl-D-alanyl-D-alanine | cytosol | 6.3.1.2 | g.25881.CDS.3977 | -
UDCPDPS: Undecaprenyl diphosphate synthase | Farnesyl diphosphate + 8 Isopentenyl diphosphate → 8 Diphosphate + Undecaprenyl diphosphate | cytosol | 2.5.1.31 | g.25881.CDS.2672 | -
URFGTT | 2-Octaprenyl-6-methoxy-1,4-benzoquinone + S-Adenosyl-L-methionine → 2-Octaprenyl-3-methyl-6-methoxy-1,4-benzoquinone + S-Adenosyl-L-homocysteine + H+ | cytosol | 2.1.1.- | 1259823.3.2718_13.peg | -

Genes: g.25881.CDS.3257, g.25881.CDS.2545, g.25881.CDS.3448, g.25881.CDS.3474, g.25881.CDS.857, 1259823.3.3994_5_4.peg, g.25881.CDS.3977, g.25881.CDS.2219, g.25881.CDS.3760, g.25881.CDS.555, g.25881.CDS.3242, g.25881.CDS.2623, 1259823.3.3736_3.peg, g.25881.CDS.3892, g.25881.CDS.2161, g.25881.CDS.2453, g.25881.CDS.2209, g.25881.CDS.2120, g.25881.CDS.3819, g.25881.CDS.163, g.25881.CDS.2672, g.25881.CDS.2105, 1259823.3.2718_13.peg